Fructose and mannose metabolism in Clostridium difficile NAP07
Subsystem of AGORA2 Clostridium difficile NAP07, a genome-scale metabolic model of Clostridium difficile NAP07, version 2.01. It holds 9 reactions and 12 genes.

1. D-Fructose 1-Phosphate D-Glyceraldehyde-3-Phosphate-Lyase, EC 4.1.2.13
   D-Fructose 1-phosphate <=> Dihydroxyacetone phosphate + D-Glyceraldehyde  (cytosol)
   Genes: 525258.3.peg.361 or 525258.3.peg.452

2. mannitol-1-phosphate 5-dehydrogenase, EC 1.1.1.17
   D-Mannitol 1-phosphate + Nicotinamide adenine dinucleotide <=> D-Fructose 6-phosphate + proton + Nicotinamide adenine dinucleotide - reduced  (cytosol)
   Genes: 525258.3.peg.1747

3. Mannose-6-Phosphate Isomerase, EC 5.3.1.8
   D-Mannose 6-phosphate <=> D-Fructose 6-phosphate  (cytosol)
   Genes: 525258.3.peg.1547

4. sorbitol-6-phosphate dehydrogenase, EC 1.1.1.140
   Nicotinamide adenine dinucleotide + D-Sorbitol 6-phosphate <=> D-Fructose 6-phosphate + proton + Nicotinamide adenine dinucleotide - reduced  (cytosol)
   Genes: 525258.3.peg.1631 or 525258.3.peg.2062

5. Mannose-1-Phosphate Guanylyltransferase (GDP), EC 2.7.7.22
   GDP + proton + D-Mannose 1-phosphate => GDP-alpha-D-mannose(2-) + hydrogenphosphate  (cytosol)
   Genes: 525258.3.peg.1284

6. Phosphomannomutase, EC 5.4.2.8
   D-Mannose 1-phosphate <=> D-Mannose 6-phosphate  (cytosol)
   Genes: 525258.3.peg.1283 or 525258.3.peg.1760 or 525258.3.peg.2226

7. D-Sorbitol Dehydrogenase (D-Fructose Producing), EC 1.1.1.14, 1.1.1.15
   Nicotinamide adenine dinucleotide + D-glucitol => D-Fructose + proton + Nicotinamide adenine dinucleotide - reduced  (cytosol)

8. Hexokinase (D-Fructose:ATP), EC 2.7.1.1, 2.7.1.4
   ATP + D-Fructose => ADP + D-Fructose 6-phosphate + proton  (cytosol)
   Genes: 525258.3.peg.2463

9. xylose isomerase, EC 5.3.1.5
   D-glucose <=> D-Fructose  (cytosol)
   Genes: 525258.3.peg.1065

Genes: 525258.3.peg.361, 525258.3.peg.452, 525258.3.peg.2463, 525258.3.peg.1747, 525258.3.peg.1284, 525258.3.peg.1547, 525258.3.peg.1283, 525258.3.peg.1760, 525258.3.peg.2226, 525258.3.peg.1631, 525258.3.peg.2062, 525258.3.peg.1065